Carboxydothermus hydrogenoformans Z-2901 (ModelSEED/ProjectNotebooks): Methane metabolism
Organism: Carboxydothermus hydrogenoformans
4 reactions and 12 genes.
The model file names no subsystems; reactions are grouped by the subsystem or pathway that their identifiers have in BiGG, VMH, KEGG or MetaCyc, so a group may be only a fragment of its pathway.

- CoM-S-S-CoB + Dihydromethanophenazine -> HTP + Methanophenazine + CoM in the cytosol. Coenzyme B:coenzyme M:methanophenazine oxidoreductase (EC 1.8.98.1), encoded by peg_331 or peg_1273 or peg_332 or peg_1272 or peg_690 or peg_329 or peg_1271.
- D-fructose-1,6-bisphosphate <-> Glyceraldehyde3-phosphate + Glycerone-phosphate in the cytosol. D-Fructose-1,6-bisphosphate D-glyceraldehyde-3-phosphate-lyase (EC 4.1.2.13), encoded by peg_816.
- ATP + D-fructose-6-phosphate <-> ADP + D-fructose-1,6-bisphosphate in the cytosol. ATP:D-fructose-6-phosphate 1-phosphotransferase (EC 2.7.1.11), encoded by peg_1189 or peg_1392.
- D-fructose-1,6-bisphosphate + H2O -> H+ + Phosphate + D-fructose-6-phosphate in the cytosol. D-Fructose-1,6-bisphosphate 1-phosphohydrolase (EC 3.1.3.11), encoded by peg_936 or peg_722.

Genes: peg_816, peg_1189, peg_1392, peg_936, peg_722, peg_331, peg_1273, peg_332, peg_1272, peg_690, peg_329, peg_1271